# Carbon fixation pathways in prokaryotes - Helicobacter pylori Aklavik86
KEGG pathway hpyk00720
Organism: Helicobacter pylori Aklavik86 (Prokaryotes > Bacteria > Campylobacterota > Helicobacter)
Projected from a reference pathway through KEGG orthologs, so not all of it need apply to this organism.
Class: Metabolism > Energy metabolism

[Reactions]
* Acetyl-CoA => Pyruvate. Pyruvate + CoA + Oxidized flavodoxin <=> Acetyl-CoA + CO2 + Reduced flavodoxin (R10866, EC 1.2.8.1). Catalysed by pyruvate synthase (flavodoxin) subunit A: porA (HPAKL86_05770); pyruvate synthase (flavodoxin) subunit B: HPAKL86_05775; pyruvate synthase (flavodoxin) subunit C: HPAKL86_05760.

[Modules complete in this genome]
* Phosphate acetyltransferase-acetate kinase pathway, acetyl-CoA => acetate (M00579)
